One subsystem of AGORA2 Enterococcus faecium E2071, a genome-scale metabolic model of Enterococcus faecium E2071, version 2.01: 4 reactions and 5 genes.

1. Alanyl Aminopeptidase (Cys-Gly), EC 3.4.11.1, 3.4.11.2, 3.4.11.23, 3.4.13.-, 3.4.13.18
   L-cysteinylglycine + H2O -> L-cysteine + Glycine  (cytosol)
   Genes: OKC_RS09675 or OKC_RS09440 or OKC_RS16865
   Rhea 28786; KEGG R00899; MetaNetX MNXR95828

2. Gamma-Glutamylcysteine Synthetase, EC 6.3.2.2
   ATP + L-cysteine + L-glutamate -> ADP + gamma-L-Glutamyl-L-cysteine + H+ + phosphate  (cytosol)
   Genes: OKC_RS13630
   Rhea 13288; KEGG R00894; MetaNetX MNXR100074

3. Glutathione Synthetase, EC 6.3.2.3
   ATP + gamma-L-Glutamyl-L-cysteine + Glycine -> ADP + Reduced glutathione + H+ + phosphate  (cytosol)
   Genes: OKC_RS13630
   Rhea 13560; KEGG R00497; MetaNetX MNXR100450

4. glutathione disulfide reductase, EC 1.8.1.7
   2 Reduced glutathione + NADP+ <-> Oxidized glutathione + H+ + NADPH  (cytosol)
   Genes: OKC_RS17050
   MetaNetX MNXR2826

Subsystem: Glutathione metabolism